Path2Models BMID000000142841: Novobiocin biosynthesis
Organism: Mycobacterium canettii CIPT 140070010
2 reactions and 4 genes.
The model assigns no subsystems; reactions are grouped by the KEGG pathway of their KEGG reaction, so a group may be only a fragment of its pathway. Arrows are two-way because the pipeline did not curate directions.

1. L-tyrosine:2-oxoglutarate aminotransferase, EC 2.6.1.1, 2.6.1.5, 2.6.1.57, 2.6.1.9
   2-oxoglutarate + L-tyrosine zwitterion <-> 3-(4-hydroxyphenyl)pyruvate + L-glutamate  (intracellular)
   Genes: BN42_21522 or BN42_40153 or BN42_90294

2. Prephenate:NAD+ oxidoreductase(decarboxylating), EC 1.3.1.12, 1.3.1.43, 1.3.1.52
   prephenate + NAD(+) <-> NADH(2-) + CO(2) + 3-(4-hydroxyphenyl)pyruvate  (intracellular)
   Genes: BN42_90273